One subsystem of Path2Models BMID000000140765, a genome-scale metabolic model of Agrobacterium tumefaciens (strain C58 / ATCC 33970): 3 reactions and 7 genes.
The model assigns no subsystems; reactions are grouped by the KEGG pathway of their KEGG reaction, so a group may be only a fragment of its pathway. Arrows are two-way because the pipeline did not curate directions.

1. Acetyl-CoA:acetyl-CoA C-acetyltransferase, EC 2.3.1.16, 2.3.1.9
   CoA + acetoacetyl-CoA(4-) <-> 2 acetyl-CoA(4-)  (intracellular)
   Genes: ATU_RS02470 or ATU_RS13475 or ATU_RS16090 or ATU_RS22650
   KEGG R00238

2. (S)-3-hydroxy-3-methylglutaryl-CoA acetoacetate-lyase (acetyl-CoA-forming), EC 4.1.3.4
   acetoacetate + acetyl-CoA(4-) <-> (3S)-3-hydroxy-3-methylglutaryl-CoA(5-)  (intracellular)
   Genes: ATU_RS16115
   KEGG R01360

3. (R)-3-Hydroxybutanoate:NAD+ oxidoreductase, EC 1.1.1.30
   (R)-3-hydroxybutanoate + NAD(+) <-> H(+) + NADH(2-) + acetoacetate  (intracellular)
   Genes: ATU_RS11265 or ATU_RS19310
   KEGG R01361

Genes: ATU_RS02470, ATU_RS13475, ATU_RS16090, ATU_RS22650, ATU_RS16115, ATU_RS11265, ATU_RS19310

Subsystem: Synthesis and degradation of ketone bodies